Carbapenem biosynthesis - Vibrio sp. HB236076
KEGG pathway vih00332
Organism: Vibrio sp. HB236076 (Prokaryotes > Bacteria > other Gammaproteobacteria > Vibrio)
Derived from the reference map by orthology, which does not show that the pathway is active here.
Only part of this genome's gene assignments is listed here.
Class: Metabolism > Biosynthesis of other secondary metabolites

Reactions:
  L-Glutamate => L-Glutamyl 5-phosphate. ATP + L-Glutamate <=> ADP + L-Glutamyl 5-phosphate (R00239, EC 2.7.2.11). Catalysed by glutamate 5-kinase: proB (AB0763_10220).
